Biomass synthesis and maintenance in Clostridium acetobutylicum ATCC 824
Subsystem of clo.ace.001 (qks1lver/mass), a genome-scale metabolic model of Clostridium acetobutylicum ATCC 824. It holds 15 reactions and 1 gene.

reaction | equation | compartment | EC | gene rule | PMID
R00131: urease | 1.97 H+ + H2O + Urea => 2 NH3 + CO2 | cytoplasm | 3.5.1.5 | Unassigned | -
R00188: 3'(2'),5'-bisphosphate nucleotidase | 0.4 H+ + H2O + Adenosine 3',5'-bisphosphate => Orthophosphate + AMP | cytoplasm | 3.1.3.7 | Unassigned | -
R00437_R00440_B: Unassigned | 0.25 ADP + 0.25 GDP + 0.25 UDP + 0.25 CDP => Orthophosphate + RNA | cytoplasm | - | Unassigned | -
R07230_B: Unassigned | 40 ATP + 40 H2O + 0.238 RNA + 3.1 Protein + 0.06 DNA + 0.557 Pool Solutes + 0.00102 Generic lipid content + 0.092 Cell Wall + 4e-05 Lipoteichoic acid + 0.251 Fatty acids + 0.001 Granulose => 40 ADP + 40 Orthophosphate + Biomass | cytoplasm | - | Unassigned | -
R07224_B: Unassigned | 0.0575 L-Aspartate + 0.041 L-Glutamate + 0.0635 L-Alanine + 0.0559 L-Asparagine + 0.0641 L-Glutamine + 0.0345 L-Arginine + 0.0318 L-Proline + 0.0596 Glycine + 0.0605 L-Serine + 0.00619 L-Cysteine + 0.0572 L-Threonine + 0.023 L-Histidine + 0.0743 L-Lysine + 0.0261 L-Methionine + 0.0129 L-Tryptophan + 0.0443 L-Phenylalanine + 0.0385 L-Tyrosine + 0.0902 L-Leucine + 0.0849 L-Isoleucine + 0.0663 L-Valine + 0.00735 Thymine => Protein | cytoplasm | - | Unassigned | -
R07225_B: Unassigned | 0.336 dATP + 0.336 dGTP + 0.164 dCTP + 0.164 dTTP => Diphosphate + DNA | cytoplasm | - | Unassigned | -
R07226_B: Unassigned | 0.25 ATP + 0.25 GTP + 0.25 CTP + 0.25 UTP => Diphosphate + RNA | cytoplasm | - | Unassigned | -
R07227_B: Unassigned | 0.000201 ATP + 0.25 Orthophosphate + 0.15 L-Aspartate + 0.132 L-Glutamate + 0.029 L-Alanine + 0.002 L-Glutamine + 0.0072 L-Arginine + 0.0251 L-Citrulline + 0.000617 NADPH + 0.000219 NADP+ + 0.03 L-Proline + 0.01 Glycine + 0.019 L-Serine + 8.3e-05 Acetyl-CoA + 0.001 CoA + 0.0036 NAD+ + 0.003 L-Threonine + 8.29e-05 NADH + 0.004 L-Histidine + 0.01 L-Lysine + 0.0056 L-Methionine + 0.001 L-Phenylalanine + 0.0056 L-Leucine + 0.012 L-Isoleucine + 0.119 (2R,3S,4R,5R)-2,3,4,5,6-pentahydroxyhexanal + 0.004 L-Valine + 0.0004 Thymine + 0.000168 FAD => Pool Solutes | cytoplasm | - | Unassigned | -
R07228_B: Unassigned | 0.497 Phosphatidylglycerol (didodecanoyl, n-C12:0) + 0.207 1,2-Diacyl-sn-glycerol + 0.083 Menaquinone + 0.0125 3-D-Glucosyl-1,2-diacylglycerol + 0.0623 3-Phosphatidyl-1'-(3'-O-L-lysyl)glycerol + 0.0622 cardiolipin (tetradodecanoyl, n-C12:0) + 0.0747 Diglucosyl-diacylglycerol => Generic lipid content | cytoplasm | - | Unassigned | -
R07276_B: Unassigned | H2O + Diphosphate => 2 Orthophosphate + 0.4 H+ | cytoplasm | - | Unassigned | -
R07296_B: Unassigned | UDP-N-acetyl-D-glucosamine + CDP-glycerol <=> Wall Teichoic acid | cytoplasm | - | Unassigned | -
R07229_B: Unassigned | 0.95 Crosslinked peptideglycan + 0.05 Wall Teichoic acid => Cell Wall | cytoplasm | - | Unassigned | -
R07297_B: Unassigned | D-Alanine + Phosphatidylglycerol (didodecanoyl, n-C12:0) + Glycerophosphoglycoglycerolipid <=> Lipoteichoic acid | cytoplasm | - | Unassigned | -
R07370_B: Unassigned | Hexadecanoic acid => Fatty acids | cytoplasm | - | Unassigned | -
R07371_B: Unassigned | 1000 ADP-glucose => 1000 ADP + Granulose | cytoplasm | - | Unassigned | -